Phenylalanine metabolism in an organism or community that the file does not name
Subsystem of S1_minglc_871_04-11-2021 (andreas-wagner-uzh/community-assembly-2022), a genome-scale metabolic model of an organism or community that the file does not name. It holds 4 reactions.
The model file names no subsystems; reactions are grouped by the subsystem or pathway that their identifiers have in BiGG, VMH, KEGG or MetaCyc, so a group may be only a fragment of its pathway.

reaction | equation | compartment | EC | gene rule | PMID
L-Phenylalanine,tetrahydrobiopterin:oxygen oxidoreductase | O2 + L-Phenylalanine + Tetrahydrobiopterin => H2O + L-Tyrosine + Dihydrobiopterin | cytosol | - | - | -
Phenyllactate:NADP+ oxidoreductase | NADP + PLCT <=> NADPH + H+ + phpyr | cytosol | - | - | -
(S)-3-hydroxyacyl-CoA:NAD+ oxidoreductase | NAD + 3hadpcoa => NADH + H+ + oxadpcoa | cytosol | - | - | -
L-Phenylalanine:oxygen 2-oxidoreductase (decarboxylating) | O2 + L-Phenylalanine => H2O + CO2 + 2-Phenylacetamide | cytosol | - | - | -